# Cardiolipin Biosynthesis CL(22:5(4Z,7Z,10Z,13Z,16Z)/22:6(4Z,7Z,10Z,13Z,16Z,19Z)/22:6(4Z,7Z,10Z,13Z,16Z,19Z)/18:0) (SMP0095501, PW096522)

Organism: Rattus norvegicus
Category: Metabolic

## Description
Cardiolipin (CL) is an important component of the inner mitochondrial membrane where it constitutes about 20% of the total lipid composition. It is essential for the optimal function of numerous enzymes that are involved in mitochondrial energy metabolism (Wikipedia). Cardiolipin biosynthesis occurs mainly in the mitochondria, but there also exists an alternative synthesis route for CDP-diacylglycerol that takes place in the endoplasmic reticulum. This second route may supplement this pathway. All membrane-localized enzymes are coloured dark green in the image. First, dihydroxyacetone phosphate (or glycerone phosphate) from glycolysis is used by the cytosolic enzyme glycerol-3-phosphate dehydrogenase [NAD(+)] to synthesize sn-glycerol 3-phosphate. Second, the mitochondrial outer membrane enzyme glycerol-3-phosphate acyltransferase esterifies an acyl-group to the sn-1 position of sn-glycerol 3-phosphate to form 1-acyl-sn-glycerol 3-phosphate (lysophosphatidic acid or LPA). Third, the enzyme 1-acyl-sn-glycerol-3-phosphate acyltransferase converts LPA into phosphatidic acid (PA or 1,2-diacyl-sn-glycerol 3-phosphate) by esterifying an acyl-group to the sn-2 position of the glycerol backbone. PA is then transferred to the inner mitochondrial membrane to continue cardiolipin synthesis. Fourth, magnesium-dependent phosphatidate cytidylyltransferase catalyzes the conversion of PA into CDP-diacylglycerol. Fifth, CDP-diacylglycerol--glycerol-3-phosphate 3-phosphatidyltransferase synthesizes phosphatidylglycerophosphate (PGP). Sixth, phosphatidylglycerophosphatase and protein-tyrosine phosphatase dephosphorylates PGP to form phosphatidylglycerol (PG). Last, cardiolipin synthase catalyzes the synthesis of cardiolipin by transferring a phosphatidyl group from a second CDP-diacylglycerol to PG. It requires a divalent metal cation cofactor.

## Reactions and transport
1. NADH + Dihydroxyacetone phosphate + Hydrogen Ion => NAD + Glycerol 3-phosphate; catalyst: Glycerol-3-phosphate dehydrogenase [NAD(+)], cytoplasmic (Gpd1l)
2. Osbondoyl-CoA + Glycerol 3-phosphate => Coenzyme A + LPA(22:5(4Z,7Z,10Z,13Z,16Z)/0:0); catalyst: Glycerol-3-phosphate acyltransferase 2, mitochondrial (Gpat2)
3. Docosahexaenoyl-CoA + LPA(22:5(4Z,7Z,10Z,13Z,16Z)/0:0) => Coenzyme A + PA(22:5(4Z,7Z,10Z,13Z,16Z)/22:6(4Z,7Z,10Z,13Z,16Z,19Z)); catalyst: 1-acylglycerol-3-phosphate O-acyltransferase 1
4. Transport: PA(22:5(4Z,7Z,10Z,13Z,16Z)/22:6(4Z,7Z,10Z,13Z,16Z,19Z)) [Mitochondrial Outer Membrane] => PA(22:5(4Z,7Z,10Z,13Z,16Z)/22:6(4Z,7Z,10Z,13Z,16Z,19Z)) [Mitochondrial Inner Membrane]
5. Cytidine triphosphate + PA(22:5(4Z,7Z,10Z,13Z,16Z)/22:6(4Z,7Z,10Z,13Z,16Z,19Z)) => Pyrophosphate + CDP-DG(22:5(4Z,7Z,10Z,13Z,16Z)/22:6(4Z,7Z,10Z,13Z,16Z,19Z)); catalyst: Phosphatidate cytidylyltransferase (Cds2); EC 2.7.7.41
6. CDP-DG(22:5(4Z,7Z,10Z,13Z,16Z)/22:6(4Z,7Z,10Z,13Z,16Z,19Z)) + Glycerol 3-phosphate => Cytidine monophosphate + PGP(22:5(4Z,7Z,10Z,13Z,16Z)/22:6(4Z,7Z,10Z,13Z,16Z,19Z)); catalyst: CDP-diacylglycerol--glycerol-3-phosphate 3-phosphatidyltransferase (Pgs1); EC 2.7.8.5
7. Water + PGP(22:5(4Z,7Z,10Z,13Z,16Z)/22:6(4Z,7Z,10Z,13Z,16Z,19Z)) => PG(22:5(4Z,7Z,10Z,13Z,16Z)/22:6(4Z,7Z,10Z,13Z,16Z,19Z)) + Phosphate; catalyst: Phosphatidylglycerophosphatase and protein-tyrosine phosphatase 1 (Ptpmt1)
8. PG(22:5(4Z,7Z,10Z,13Z,16Z)/22:6(4Z,7Z,10Z,13Z,16Z,19Z)) + CDP-DG(22:6(4Z,7Z,10Z,13Z,16Z,19Z)/18:0) => Cytidine monophosphate + CL(22:5(4Z,7Z,10Z,13Z,16Z)/22:6(4Z,7Z,10Z,13Z,16Z,19Z)/22:6(4Z,7Z,10Z,13Z,16Z,19Z)/18:0); catalyst: Cardiolipin synthase (CMP-forming) (Crls1)

## Linked pathways
Glycolysis via Dihydroxyacetone phosphate

## Proteins
Phosphatidate cytidylyltransferase (Cds2, G3V8W2); Phosphatidylglycerophosphatase and protein-tyrosine phosphatase 1 (Ptpmt1, G3V7B6); CDP-diacylglycerol--glycerol-3-phosphate 3-phosphatidyltransferase (Pgs1, D4A5W8); Cardiolipin synthase (CMP-forming) (Crls1, Q5U2V5); Glycerol-3-phosphate dehydrogenase [NAD(+)] (Gpd1l, D3ZAP9); Glycerol-3-phosphate acyltransferase 2, mitochondrial (Gpat2, D3ZI76); 1-acylglycerol-3-phosphate O-acyltransferase 1

## Metabolites
CDP-DG(22:5(4Z,7Z,10Z,13Z,16Z)/22:6(4Z,7Z,10Z,13Z,16Z,19Z)); CDP-DG(22:6(4Z,7Z,10Z,13Z,16Z,19Z)/18:0); CL(22:5(4Z,7Z,10Z,13Z,16Z)/22:6(4Z,7Z,10Z,13Z,16Z,19Z)/22:6(4Z,7Z,10Z,13Z,16Z,19Z)/18:0); Coenzyme A; Cytidine monophosphate; Cytidine triphosphate; Dihydroxyacetone phosphate; Docosahexaenoyl-CoA; Glycerol 3-phosphate; Hydrogen Ion; LPA(22:5(4Z,7Z,10Z,13Z,16Z)/0:0); NAD; NADH; Osbondoyl-CoA; PA(22:5(4Z,7Z,10Z,13Z,16Z)/22:6(4Z,7Z,10Z,13Z,16Z,19Z)); PG(22:5(4Z,7Z,10Z,13Z,16Z)/22:6(4Z,7Z,10Z,13Z,16Z,19Z)); PGP(22:5(4Z,7Z,10Z,13Z,16Z)/22:6(4Z,7Z,10Z,13Z,16Z,19Z)); Phosphate; Pyrophosphate; Water